One subsystem of 469618.10 (emmamglass/PATHGENN), a genome-scale metabolic model of Fusobacterium varium ATCC 27725: 6 reactions and 9 genes.
The model file names no subsystems; reactions are grouped by the subsystem or pathway that their identifiers have in BiGG, VMH, KEGG or MetaCyc, so a group may be only a fragment of its pathway.
Identifiers like fva:FV113G1_15950 are KEGG genes, often of other species, which seem to stand in for this genome's matching genes.

reaction | equation | compartment | EC | gene rule | PMID
4-Nitrophenylphosphatase | 4-Nitrophenyl phosphate + H2O ⇌ Phosphate + PNP | cytosol | 3.1.3.1, 3.1.3.2, 3.1.3.41 | fva:FV113G1_15950 | -
Nitrile aminohydrolase | Cyanobenzene + 2 H2O ⇌ Benzoate + NH3 | cytosol | 3.5.5.1 | ful:C4N20_08085 or gms:SOIL9_79060 | -
Acylamide aminohydrolase | Benzamide + H2O → NH3 + Benzoate | cytosol | 3.5.1.4 | lagg:B0E33_10030 or ful:C4N20_07140 | -
3-hydroxy-5-oxohexanoyl-CoA:acetate CoA-transferase | 3-Hydroxy-5-oxohexanoate + Acetyl-CoA ⇌ 3-Hydroxy-5-oxohexanoyl-CoA + Acetate | cytosol | 2.8.3.-, 2.8.3.8 | fva:FV113G1_05330 or fva:FV113G1_05320 | -
(S)-2-Hydroxy-2-Phenylacetate:Acceptor 2-Oxidoreductase | (S)-Mandelate + FMN ⇌ Benzoylformate + FMNH2 | cytosol | 1.1.99.31 | bhm:D558_0941 | -
vanillin:NAD oxidoreductase | Vanillin + H2O + NAD ⇌ Vanillate + NADH + 2 H+ | cytosol | 1.2.1.67 | pstg:E8M01_18255 | -

Subsystem: Aminobenzoate degradation